One subsystem of SRR9222056.asm1 (Gibbons-Lab/2021_microbiome_course_data), a genome-scale metabolic model of an organism or community that the file does not name: 7 reactions and 5 genes.
The model file names no subsystems; reactions are grouped by the subsystem or pathway that their identifiers have in BiGG, VMH, KEGG or MetaCyc, so a group may be only a fragment of its pathway.

reaction | equation | compartment | EC | gene rule | PMID
DACL | 4-aminobenzoate-glutamate + H2O + H+ <-> 4-Aminobenzoate + D-Glutamate | cytosol | - | - | -
Dihydropteroate synthase | 2 Amino 4 hydroxy 6 hydroxymethyl 7 8 dihydropteridine + 4-Aminobenzoate -> Dihydropteroate + H2O | cytosol | - | k79_56_26 | -
Dihydrofolate:NAD+ oxidoreductase | Folate + H+ + NADH -> 7,8-Dihydrofolate + NAD+ | cytosol | 1.5.1.3 | k79_79_53 or k79_79_54 | -
Dihydroneopterin aldolase | Dihydroneopterin -> 2 Amino 4 hydroxy 6 hydroxymethyl 7 8 dihydropteridine + Glycolaldehyde | cytosol | - | k79_56_27 or k79_56_28 | -
PABB | Chorismate + Ammonium -> 4-amino-4-deoxychorismate + H2O | cytosol | 2.6.1.85 | - | -
5,6,7,8-Tetrahydrofolate:NAD+ oxidoreductase | Folate + 2 H+ + 2 NADH -> 2 NAD+ + 5,6,7,8-Tetrahydrofolate | cytosol | 1.5.1.3 | k79_79_53 or k79_79_54 | -
5,6,7,8-Tetrahydrofolate:NADP+ oxidoreductase | Folate + 2 H+ + 2 NADPH -> 2 NADP+ + 5,6,7,8-Tetrahydrofolate | cytosol | 1.5.1.3 | k79_79_53 or k79_79_54 | -

Subsystem: Folate biosynthesis